Path2Models BMID000000141688: N-Glycan biosynthesis
Organism: Mus musculus
35 reactions and 49 genes.
The model assigns no subsystems; reactions are grouped by the KEGG pathway of their KEGG reaction, so a group may be only a fragment of its pathway. Arrows are two-way because the pipeline did not curate directions.

- UDP + MNXM9264 ⇌ UDP-N-acetyl-alpha-D-glucosamine(2-) + MNXM9270 in the intracellular. MNXR59991_i (EC 2.4.1.155), encoded by Mgat5 or Mgat5b.
- UDP + MNXM9270 ⇌ MNXM4136 + UDP-N-acetyl-alpha-D-glucosamine(2-) in the intracellular. MNXR59988_i (EC 2.4.1.145), encoded by Mgat4b or Mgat4a or Mgat4d.
- GDP-beta-L-fucose(2-) + MNXM4136 ⇌ GDP(2-) + MNXM9279 in the intracellular. MNXR59989_i (EC 2.4.1.68), encoded by Fut8.
- 2 UDP + MNXM9272 ⇌ 2 UDP-alpha-D-galactose + MNXM9279 in the intracellular. UDP-galactose:N-acetyl-beta-D-glucosaminylglycopeptide beta-1,4-galactosyltransferase (EC 2.4.1.38), encoded by B4galt1 or B4galt2 or B4galt3.
- H(+) + GDP-alpha-D-mannose + Dolichyl phosphate ⇌ Dolichyl phosphate D-mannose + GDP(2-) in the intracellular. GDPmannose:dolichyl-phosphate O-beta-D-mannosyltransferase (EC 2.4.1.83), encoded by Dpm3 or Dpm2 or Dpm1.
- Dolichyl phosphate + MNXM9273 ⇌ Dolichyl phosphate D-mannose + MNXM9265 in the intracellular. MNXR36298_i (EC 2.4.1.260), encoded by Alg12.
- Dolichyl phosphate + MNXM9265 ⇌ Dolichyl phosphate D-mannose + MNXM9262 in the intracellular. R06259_c (EC 2.4.1.259), encoded by Alg9.
- Dolichyl phosphate + MNXM9262 ⇌ Dolichyl phosphate D-mannose + (alpha-D-Mannosyl)4-beta-D-mannosyl-diacetylchitobiosyldiphosphodolichol in the intracellular. R06258_c (EC 2.4.1.258), encoded by Alg3.
- Dolichyl phosphate D-mannose + MNXM9273 ⇌ (alpha-D-Mannosyl)8-beta-D-mannosyl-diacetylchitobiosyldiphosphodolichol + Dolichyl phosphate in the intracellular. R06261_c (EC 2.4.1.261), encoded by Alg9.
- Dolichyl phosphate + MNXM9336 ⇌ (alpha-D-Mannosyl)8-beta-D-mannosyl-diacetylchitobiosyldiphosphodolichol + Dolichyl beta-D-glucosyl phosphate in the intracellular. R06262_c (EC 2.4.1.267), encoded by Alg6.
- UDP + Dolichyl beta-D-glucosyl phosphate ⇌ UDP-D-glucose(2-) + Dolichyl phosphate in the intracellular. UDPglucose:dolichyl-phosphate beta-D-glucosyltransferase (EC 2.4.1.117), encoded by Alg5.
- H2O + Dolichyl diphosphate ⇌ 2 H(+) + Dolichyl phosphate + phosphate in the intracellular. Dolichyl-diphosphate phosphohydrolase (EC 3.6.1.43), encoded by Dolpp1.
- UDP-N-acetyl-alpha-D-glucosamine(2-) + Dolichyl phosphate ⇌ UMP(2-) + N-Acetyl-D-glucosaminyldiphosphodolichol in the intracellular. UDP-N-acetyl-D-glucosamine:dolichyl-phosphate N-acetyl-D-glucosamine phosphotransferase (EC 2.7.8.15), encoded by Dpagt1.
- H(+) + UDP + N,N'-Diacetylchitobiosyldiphosphodolichol ⇌ UDP-N-acetyl-alpha-D-glucosamine(2-) + N-Acetyl-D-glucosaminyldiphosphodolichol in the intracellular. UDP-N-acetyl-D-glucosamine:N-acetyl-D-glucosaminyl diphosphodolichol N-acetyl-D-glucosaminyltransferase (EC 2.4.1.141), encoded by Alg14 or Glt28d2 or Alg13.
- UDP-N-acetyl-alpha-D-glucosamine(2-) + MNXM9264 ⇌ MNXM13396 + UDP in the intracellular. MNXR59992_i (EC 2.4.1.201), encoded by Mgat4c.
- MNXM4136 + UDP-N-acetyl-alpha-D-glucosamine(2-) ⇌ MNXM13387 + UDP in the intracellular. MNXR59987_i (EC 2.4.1.144), encoded by Mgat3.
- UDP + MNXM4136 ⇌ UDP-N-acetyl-alpha-D-glucosamine(2-) + MNXM7900 in the intracellular. MNXR59986_i (EC 2.4.1.143), encoded by Mgat2.
- 2 H2O + MNXM9313 ⇌ 2 D-mannopyranose + MNXM7900 in the intracellular. R05984_c (EC 3.2.1.114), encoded by Man2a2 or Man2a1.
- 4 H2O + MNXM6479 ⇌ 4 D-mannopyranose + MNXM9328 in the intracellular. R05982_c (EC 3.2.1.113), encoded by Man1a or Man1a2 or Man1b1 or Man1c1.
- UDP + MNXM9313 ⇌ UDP-N-acetyl-alpha-D-glucosamine(2-) + MNXM9328 in the intracellular. R05983_c (EC 2.4.1.101), encoded by Mgat1.
- 2 H(+) + CDP + Dolichyl phosphate ⇌ CTP(3-) + Dolichol in the intracellular. CTP:dolichol O-phosphotransferase (EC 2.7.1.108), encoded by Dolk.
- H2O + Dolichyl phosphate ⇌ phosphate + Dolichol in the intracellular. dolichyl-phosphate phosphohydrolase (EC 3.1.3.51), encoded by Dolk.
- Dolichyl phosphate + MNXM9308 ⇌ Dolichyl beta-D-glucosyl phosphate + MNXM9258 in the intracellular. R06264_c (EC 2.4.1.-, 2.4.1.256), encoded by Alg10.
- Dolichyl phosphate + MNXM9258 ⇌ Dolichyl beta-D-glucosyl phosphate + MNXM9336 in the intracellular. R06263_c (EC 2.4.1.265), encoded by Alg8.
- H2O + Dolichyl beta-D-glucosyl phosphate ⇌ H(+) + D-glucopyranose + Dolichyl phosphate in the intracellular. Dolichyl-beta-D-glucosyl-phosphate dolichylphosphohydrolase (EC 3.1.4.48), encoded by Alg5.
- H2O + MNXM9298 ⇌ D-glucopyranose + MNXM9295 in the intracellular. MNXR16404_i (EC 3.2.1.84), encoded by Ganab.
- H2O + MNXM9295 ⇌ D-glucopyranose + MNXM6479 in the intracellular. MNXR16405_i (EC 3.2.1.84), encoded by Ganab.
- H2O + MNXM9288 ⇌ D-glucopyranose + MNXM9298 in the intracellular. MNXR16403_i (EC 3.2.1.106), encoded by Mogs.
- GDP-alpha-D-mannose + MNXM9326 ⇌ GDP(2-) + (alpha-D-Mannosyl)4-beta-D-mannosyl-diacetylchitobiosyldiphosphodolichol in the intracellular. glycosyl transferase family 1 protein (EC 2.4.1.131), encoded by Alg11.
- GDP(2-) + alpha-D-Mannosyl-beta-D-mannosyl-diacetylchitobiosyldiphosphodolichol ⇌ beta-D-Mannosyldiacetylchitobiosyldiphosphodolichol + GDP-alpha-D-mannose in the intracellular. GDPmannose:glycolipid 1,3-alpha-D-mannosyltransferase (EC 2.4.1.132), encoded by Alg2.
- GDP(2-) + beta-D-Mannosyldiacetylchitobiosyldiphosphodolichol ⇌ N,N'-Diacetylchitobiosyldiphosphodolichol + GDP-alpha-D-mannose in the intracellular. GDPmannose:chitobiosyldiphosphodolichol beta-D-mannosyltransferase (EC 2.4.1.142), encoded by Alg1.
- GDP-alpha-D-mannose + MNXM9296 ⇌ GDP(2-) + MNXM9326 in the intracellular. GDP-mannose:glycolipid 1,2-alpha-D-mannosyltransferase (EC 2.4.1.131), encoded by Alg11.
- GDP(2-) + MNXM9296 ⇌ alpha-D-Mannosyl-beta-D-mannosyl-diacetylchitobiosyldiphosphodolichol + GDP-alpha-D-mannose in the intracellular. GDP-D-mannose:D-Man-alpha-(1->3)-D-Man-beta-(1->4)-D-GlcNAc-beta-(1->4)-D-GlcNAc-diphosphodolichol alpha-6-mannosyltransferase (EC 2.4.1.257), encoded by Alg2.
- 2 CMP-N-acetyl-beta-neuraminate + MNXM9272 ⇌ MNXM13398 + 2 CMP in the intracellular. CMP-N-acetylneuraminate:beta-D-galactosyl 1,4-N-acetyl-beta-D-glucosamine alpha 2,6-N-acetylneuraminyltransferase (EC 2.4.99.1), encoded by St6gal1 or St6gal2.
- Dolichyl diphosphate + MNXM9288 ⇌ Protein asparagine + MNXM9308 in the intracellular. R05976_c (EC 2.4.99.18), encoded by Stt3a or Stt3b or Rpn1 or Dad1 or Ddost or Rpn2 or Tusc3.

Genes: Alg14, Glt28d2, Alg13, Dpm3, Dpm2, Dpm1, Alg6, Alg12, Alg9, Alg3, Mgat5, Mgat5b, Dolpp1, Fut8, Mgat4c, B4galt1, B4galt2, B4galt3, St6gal1, St6gal2, Mgat3, Mgat2, Man2a2, Man2a1, Man1a, Man1a2, Man1b1, Man1c1, Mgat4b, Mgat4a, Mgat4d, Ganab, Mogs, Alg11, Stt3a, Stt3b, Rpn1, Dad1, Ddost, Rpn2, Tusc3, Alg5, Alg2, Alg1, Dpagt1, Dolk, Alg10, Alg8, Mgat1